Organism: Caenorhabditis elegans
Category: Metabolite Pathway / Metabolic

Description
A triglyceride (TG, triacylglycerol, TAG, or triacylglyceride) is an ester derived from glycerol and three fatty acids. Triglycerides are the main constituents of body fat in humans and other animals, as well as vegetable fat (Wikipedia). De novo biosynthesis of triglycerides is also known as the phosphatidic acid pathway. All membrane-localized enzymes are coloured dark green in the image. First, dihydroxyacetone phosphate (or glycerone phosphate) from glycolysis is used by the cytoplasmic enzyme glycerol-3-phosphate dehydrogenase [NAD(+)] to synthesize sn-glycerol 3-phosphate. Second, the mitochondrial outer membrane enzyme glycerol-3-phosphate acyltransferase esterifies an acyl-group to the sn-1 position of sn-glycerol 3-phosphate to form 1-acyl-sn-glycerol 3-phosphate (lysophosphatidic acid or LPA). The next three steps are localized to the endoplasmic reticulum membrane. The enzyme 1-acyl-sn-glycerol-3-phosphate acyltransferase converts LPA into phosphatidic acid (1,2-diacyl-sn-glycerol 3-phosphate) by esterifying an acyl-group to the sn-2 position of the glycerol backbone. Next, phosphatidate phosphatase catalyzes the conversion of phosphatidic acid into diacylglycerol. Last, the enzyme diacylglycerol O-acyltransferase synthesizes triacylglycerol from diacylglycerol and a fatty acyl-CoA.

Proteins
Probable glycerol-3-phosphate dehydrogenase 2 (gpdh-2, P34517); O-acyltransferase (mboa-2, Q9NCE1); LiPIN (Mammalian lipodystrophy associated) homolog (lpin-1, Q9XXT5); Putative 1-acyl-sn-glycerol-3-phosphate acyltransferase acl-1 (acl-1, Q93841); Probable glycerol-3-phosphate acyltransferase, mitochondrial (acl-6, Q22949)

Metabolites
Coenzyme A; DG(i-17:0/18:3(9Z,12Z,15Z)/0:0); Dihomo-gamma-Linolenoyl-CoA; Dihydroxyacetone phosphate; Glycerol 3-phosphate; Hydrogen Ion; Isoheptadecanoyl-CoA; LPA(i-17:0/0:0); NAD; NADH; PA(i-17:0/18:3(9Z,12Z,15Z)); Phosphate; TG(i-17:0/18:3(9Z,12Z,15Z)/20:3(8Z,11Z,14Z)); Water; alpha-Linolenoyl-CoA

Reactions and transport
1. NADH + Dihydroxyacetone phosphate + Hydrogen Ion => NAD + Glycerol 3-phosphate; catalysed by Glycerol-3-phosphate dehydrogenase [NAD(+)], cytoplasmic (gpdh-2)
2. Isoheptadecanoyl-CoA + Glycerol 3-phosphate => Coenzyme A + LPA(i-17:0/0:0); catalysed by Probable glycerol-3-phosphate acyltransferase, mitochondrial (acl-6)
3. Transport: LPA(i-17:0/0:0) [Mitochondrial Outer Membrane] => LPA(i-17:0/0:0) [Endoplasmic Reticulum Membrane]
4. LPA(i-17:0/0:0) + alpha-Linolenoyl-CoA => Coenzyme A + PA(i-17:0/18:3(9Z,12Z,15Z)); catalysed by Putative 1-acyl-sn-glycerol-3-phosphate acyltransferase acl-1 (acl-1)
5. Water + PA(i-17:0/18:3(9Z,12Z,15Z)) => Phosphate + DG(i-17:0/18:3(9Z,12Z,15Z)/0:0); catalysed by LiPIN (Mammalian lipodystrophy associated) homolog (lpin-1)
6. Dihomo-gamma-Linolenoyl-CoA + DG(i-17:0/18:3(9Z,12Z,15Z)/0:0) => Coenzyme A + TG(i-17:0/18:3(9Z,12Z,15Z)/20:3(8Z,11Z,14Z)); catalysed by O-acyltransferase (mboa-2)

Linked pathways
Glycolysis via Dihydroxyacetone phosphate

References
PMID 8944226, PMID 28978773, PMID 26121959, PMID 7906398, PMID 9851916, PMID 11171173

Pathway: De Novo Triacylglycerol Biosynthesis TG(i-17:0/18:3(9Z,12Z,15Z)/20:3(8Z,11Z,14Z)) (SMP0086015, PW087034)